AGORA2 Acinetobacter baumannii ABNIH11: Others
Organism: Acinetobacter baumannii ABNIH11
4 reactions and 8 genes.

reaction | equation | compartment | EC | gene rule | PMID
MALDC: Malonate decarboxylase | Malonate + proton => Acetate + Carbon dioxide | cytosol | 4.1.1.89 | ABNIH11_RS30585 and unknown gene and ABNIH11_RS30605 and ABNIH11_RS30595 and ABNIH11_RS30590 and unknown genes | -
PRODTHLOX: NADPH protein-disulfide oxidoreductase | Nicotinamide adenine dinucleotide phosphate + Protein dithiol <=> proton + Nicotinamide adenine dinucleotide phosphate - reduced + Protein disulfide | cytosol | - | ABNIH11_RS24820 | -
TCBO: Tricarballylate oxidase | Ubiquinone-8 + Tricarballylate => cis-Aconitate + Ubiquinol-8 | cytosol | - | ABNIH11_RS28430 and ABNIH11_RS28435 | -
TRDOXOX: Peptide-methionine thioredoxin-disulfide S-oxidoreductase | Water + Peptide-L-methionine + Oxidized thioredoxin <=> Peptide-L-methionine (R)-S-oxide + Reduced thioredoxin | cytosol | - | ABNIH11_RS29135 | -